bin2_IDBA_re-assembly_contigs.fa_assembly.RAST.mdl (vicru93/Community-scale-metabolic-modelling-in-AD): Alternate Carbon Metabolism
Organism: an organism or community that the file does not name
6 reactions and 11 genes.
The model file names no subsystems; reactions are grouped by the subsystem or pathway that their identifiers have in BiGG, VMH, KEGG or MetaCyc, so a group may be only a fragment of its pathway.

reaction | equation | compartment | EC | gene rule | PMID
rxn00816_c0: Lactose galactohydrolase | H2O + LACT <-> D-Glucose + Galactose | cytosol | 3.2.1.108, 3.2.1.23 | bin2_IDBA_re-assembly_contigs.fa_assembly.RAST.CDS.1603 and bin2_IDBA_re-assembly_contigs.fa_assembly.RAST.CDS.1533 and bin2_IDBA_re-assembly_contigs.fa_assembly.RAST.CDS.1533_mRNA and bin2_IDBA_re-assembly_contigs.fa_assembly.RAST.CDS.1603_mRNA | -
rxn08933_c0: Maltodextrin glucosidase (maltotetraose) | H2O + Maltotetraose <-> D-Glucose + Amylotriose | cytosol | - | bin2_IDBA_re-assembly_contigs.fa_assembly.RAST.CDS.1133 and bin2_IDBA_re-assembly_contigs.fa_assembly.RAST.CDS.1133_mRNA | -
rxn00223_c0: D-glucose aldose-ketose-isomerase | D-Glucose <-> D-Fructose | cytosol | 5.3.1.5 | bin2_IDBA_re-assembly_contigs.fa_assembly.RAST.CDS.2183 | -
rxn08936_c0: Maltodextrin glucosidase (maltoheptaose) | H2O + Maltoheptaose <-> D-Glucose + Maltohexaose | cytosol | - | bin2_IDBA_re-assembly_contigs.fa_assembly.RAST.CDS.1133 and bin2_IDBA_re-assembly_contigs.fa_assembly.RAST.CDS.1133_mRNA | -
rxn08942_c0: Maltodextrin phosphorylase (maltohexaose) | Phosphate + Maltohexaose <-> Glucose-1-phosphate + Maltopentaose | cytosol | - | bin2_IDBA_re-assembly_contigs.fa_assembly.RAST.CDS.3118 and bin2_IDBA_re-assembly_contigs.fa_assembly.RAST.CDS.2302 and bin2_IDBA_re-assembly_contigs.fa_assembly.RAST.CDS.3118_mRNA and bin2_IDBA_re-assembly_contigs.fa_assembly.RAST.CDS.2302_mRNA | -
rxn08941_c0: Maltodextrin phosphorylase (maltopentaose) | Phosphate + Maltopentaose <-> Glucose-1-phosphate + Maltotetraose | cytosol | - | bin2_IDBA_re-assembly_contigs.fa_assembly.RAST.CDS.3118 and bin2_IDBA_re-assembly_contigs.fa_assembly.RAST.CDS.2302 and bin2_IDBA_re-assembly_contigs.fa_assembly.RAST.CDS.3118_mRNA and bin2_IDBA_re-assembly_contigs.fa_assembly.RAST.CDS.2302_mRNA | -